One subsystem of SRR9275297.asm1 (Gibbons-Lab/2021_microbiome_course_data), a genome-scale metabolic model of an organism or community that the file does not name: 5 reactions and 3 genes.
The model file names no subsystems; reactions are grouped by the subsystem or pathway that their identifiers have in BiGG, VMH, KEGG or MetaCyc, so a group may be only a fragment of its pathway.

reaction | equation | compartment | EC | gene rule | PMID
DCMP deaminase | DCMP + H2O + H+ -> DUMP + Ammonium | cytosol | 3.5.4.12 | - | -
DCTP deaminase | CTP + H2O + H+ -> Ammonium + UTP | cytosol | 3.5.4.13 | k141_6_15 | -
RNTR4_2 | Reduced FMN + UTP -> DUTP + FMN C17H19N4O9P + H2O | cytosol | - | k141_14_130 | -
Pyruvate kinase(5) | H+ + IDP + Phosphoenolpyruvate -> ITP + Pyruvate | cytosol | 2.7.1.40 | k141_31_259 | -
RNTR3_2 | CTP + Reduced FMN -> DCTP + FMN C17H19N4O9P + H2O | cytosol | - | k141_14_130 | -

Genes: k141_6_15, k141_31_259, k141_14_130

Subsystem: Pyrimidine metabolism